One subsystem of SRR9220324.asm1 (Gibbons-Lab/2021_microbiome_course_data), a genome-scale metabolic model of an organism or community that the file does not name: 8 reactions and 3 genes.
The model file names no subsystems; reactions are grouped by the subsystem or pathway that their identifiers have in BiGG, VMH, KEGG or MetaCyc, so a group may be only a fragment of its pathway.

1. HMEDS
   2-C-methyl-D-erythritol 2,4-cyclodiphosphate + 2 Reduced ferredoxin => 2 Oxidized ferredoxin + H2O + Hmbpp c  (cytosol)
   Genes: k141_88_60

2. HMEDR
   2 H+ + Hmbpp c + NADH => H2O + Isopentenyl diphosphate + NAD+  (cytosol)
   Genes: k141_88_148

3. DCPDPS
   Farnesyl diphosphate + 7 Isopentenyl diphosphate => (E,E,E,E,E,E,E,Z,Z) Decaprenyl diphosphate + 7 Diphosphate  (cytosol)

4. UDPDPS2
   (E,E,E,E,E,E,E,Z,Z) Decaprenyl diphosphate + Isopentenyl diphosphate + H+ => Diphosphate + Undecaprenyl diphosphate  (cytosol)
   Genes: k141_88_63

5. Decaprenyl synthase, EC 2.5.1.91
   Farnesyl diphosphate + 7 Isopentenyl diphosphate => All trans Decaprenyl diphosphate + 7 Diphosphate  (cytosol)
   Genes: k141_88_63

6. Undecaprenyl-diphosphate synthase
   All trans Decaprenyl diphosphate + Isopentenyl diphosphate + H+ => Diphosphate + Undecaprenyl diphosphate  (cytosol)
   Genes: k141_88_63

7. IPDPUDCT
   Geranylgeranyl diphosphate + 7 Isopentenyl diphosphate + H+ => 7 Diphosphate + Undecaprenyl diphosphate  (cytosol)
   Genes: k141_88_63

8. 2C-methyl-D-erythritol 2,4 cyclodiphosphate dehydratase
   2-C-methyl-D-erythritol 2,4-cyclodiphosphate + H+ => 1-hydroxy-2-methyl-2-(E)-butenyl 4-diphosphate + H2O  (cytosol)
   Genes: k141_88_60

Subsystem: Polyprenyl Metabolism